Path2Models BMID000000142169: Ubiquinone and other terpenoid-quinone biosynthesis
Organism: Corynebacterium ulcerans 0102
12 reactions and 10 genes.
The model assigns no subsystems; reactions are grouped by the KEGG pathway of their KEGG reaction, so a group may be only a fragment of its pathway. Arrows are two-way because the pipeline did not curate directions.

- H2O + 1,4-dihydroxy-2-naphthoyl-CoA(4-) ⇌ H(+) + 4-(2'-carboxyphenyl)-4-oxobutyryl-CoA in the intracellular. 4-(2-carboxyphenyl)-4-oxobutanoyl-CoA dehydratase (cyclizing) (EC 4.1.3.36), encoded by CULC0102_0385. KEGG R07263.
- diphosphate(3-) + AMP + 4-(2'-carboxyphenyl)-4-oxobutyryl-CoA ⇌ CoA + 2-succinatobenzoate + ATP in the intracellular. O-Succinylbenzoate:CoA ligase (AMP-forming) (EC 6.2.1.26), encoded by CULC0102_0384. KEGG R04030.
- 2-succinatobenzoate + H2O ⇌ (1R,6R)-2-(3-carboxylatopropanoyl)-6-hydroxycyclohexa-2,4-diene-1-carboxylate in the intracellular. (1R,6R)-6-hydroxy-2-succinylcyclohexa-2,4-diene-1-carboxylate hydrolyase (2-succinylbenzoate-forming) (EC 4.2.1.113), encoded by CULC0102_0388. KEGG R04031.
- chorismate(2-) ⇌ isochorismate(2-) in the intracellular. chorismate hydroxymutase (EC 5.4.4.2, 5.4.99.6), encoded by CULC0102_1066. KEGG R01717.
- H(+) + 2-oxoglutarate + isochorismate(2-) ⇌ CO(2) + 2-succinyl-5-enolpyruvyl-6-hydroxy-3-cyclohexene-1-carboxylate in the intracellular. 2-succinyl-5-enolpyruvyl-6-hydroxy-3-cyclohexene-1-carboxylate synthase (EC 2.2.1.9), encoded by CULC0102_0389. KEGG R08165.
- 1,4-dihydroxy-2-naphthoate + all-trans-Octaprenyl diphosphate ⇌ diphosphate(3-) + CO(2) + 2-Demethylmenaquinone in the intracellular. all-trans-polyprenyl diphosphate:1,4-dihydroxy-2-naphthoate polyprenyltransferase (EC 2.5.1.74), encoded by CULC0102_0383. KEGG R05617.
- H(+) + S-adenosyl-L-homocysteine + Menaquinone ⇌ S-adenosyl-L-methionine + 2-Demethylmenaquinone in the intracellular. S-adenosyl-L-methione:demethylmenaquinone methyltransferase (EC 2.1.1.163), encoded by CULC0102_0392. KEGG R04993.
- H(+) + Phylloquinone + S-adenosyl-L-homocysteine ⇌ S-adenosyl-L-methionine + demethylphylloquinone in the intracellular. R06859 (EC 2.1.1.163), encoded by CULC0102_0392. KEGG R06859.
- 1,4-dihydroxy-2-naphthoate + Phytyl diphosphate ⇌ diphosphate(3-) + CO(2) + demethylphylloquinone in the intracellular. R06858 (EC 2.5.1.-), encoded by CULC0102_0383. KEGG R06858.
- S-adenosyl-L-homocysteine + 2-Polyprenyl-3-methyl-6-methoxy-1,4-benzoquinone ⇌ S-adenosyl-L-methionine + 2-Polyprenyl-6-methoxy-1,4-benzoquinone in the intracellular. R08774 (EC 2.1.1.201), encoded by CULC0102_0392. KEGG R08774.
- H(+) + S-adenosyl-L-homocysteine + 2-Octaprenyl-3-methyl-6-methoxy-1,4-benzoquinone ⇌ S-adenosyl-L-methionine + 6-methoxy-2-octaprenyl-1,4-benzoquinone in the intracellular. methyltransferase (EC 2.1.1.163, 2.1.1.201), encoded by CULC0102_0392. KEGG R04990.
- 2-oxoglutarate + L-tyrosine zwitterion ⇌ 3-(4-hydroxyphenyl)pyruvate + L-glutamate in the intracellular. L-tyrosine:2-oxoglutarate aminotransferase (EC 2.6.1.1, 2.6.1.5, 2.6.1.57, 2.6.1.9), encoded by CULC0102_0164 or CULC0102_1596 or CULC0102_1712. KEGG R00734.

Genes: CULC0102_0385, CULC0102_0384, CULC0102_0388, CULC0102_0389, CULC0102_1066, CULC0102_0392, CULC0102_0383, CULC0102_0164, CULC0102_1596, CULC0102_1712